Ubiquinone and other terpenoid-quinone biosynthesis in Clostridiales bacterium 41 21 two genomes (metagenomic species pangenome msp_0835)
Subsystem of Gut microbiome atlas model msp_0835, a genome-scale metabolic model of Clostridiales bacterium 41 21 two genomes (metagenomic species pangenome msp_0835). It holds 6 reactions.
The model file names no subsystems; reactions are grouped by the subsystem or pathway that their identifiers have in BiGG, VMH, KEGG or MetaCyc, so a group may be only a fragment of its pathway.

1. L-Tyrosine:2-oxoglutarate aminotransferase, EC 2.6.1.1, 2.6.1.1, 2.6.1.9, 2.6.1.5, 2.6.1.57, 2.6.1.9
   2-Oxoglutarate + L-Tyrosine <=> L-Glutamate + p-hydroxyphenylpyruvate  (cytosol)

2. 2-octaprenyl-6-hydroxyphenol methylase, EC 2.1.1.64
   S-Adenosyl-L-methionine + 2-Octaprenyl-6-hydroxyphenol => S-Adenosyl-homocysteine + H+ + 2-Octaprenyl-6-methoxyphenol  (cytosol)

3. 3-demethylubiquinone-9 3-o-methyltransferase, EC 2.1.1.64
   S-Adenosyl-L-methionine + 2-Octaprenyl-3-methyl-5-hydroxy-6-methoxy-1,4-benzoquinone <=> S-Adenosyl-homocysteine + Ubiquinone-8  (cytosol)

4. S-adenosyl-L-methionine:3-polyprenylcatechol 1-O-methyltransferase, EC 2.1.1.-
   S-Adenosyl-L-methionine + 3-Polyprenylcatechol <=> S-Adenosyl-homocysteine + 2-Polyprenyl-6-methoxyphenol  (cytosol)

5. rxn05023, EC 3.1.2.-
   H2O + 1,4-Dihydroxy-2-naphthoyl-CoA => CoA + H+ + 1-4-Dihydroxy-2-naphthoate  (cytosol)

6. 2-succinyl-5-enolpyruvyl-6-hydroxy-3-cyclohexene-1-carboxylate, EC 2.2.1.9
   2-Oxoglutarate + H+ + Isochorismate => CO2 + 2-Succinyl-5-enolpyruvyl-6-hydroxy-3-cyclohexene-1-carboxylate  (cytosol)